# Nucleotide metabolism - Helicobacter pylori SNT49
KEGG pathway hen01232
Organism: Helicobacter pylori SNT49 (Prokaryotes > Bacteria > Campylobacterota > Helicobacter)
Projected from a reference pathway through KEGG orthologs, so not all of it need apply to this organism.
Class: Pathway map

Deoxyribonucleotide biosynthesis, ADP/GDP/CDP/UDP => dATP/dGTP/dCTP/dUTP (module M00053, complete in this genome):
1. ADP => dADP. dADP + Thioredoxin disulfide + H2O <=> Thioredoxin + ADP (R02017, EC 1.17.4.1). Catalysed by ribonucleoside-diphosphate reductase alpha chain: HPSNT_03510; ribonucleoside-diphosphate reductase beta chain: nrdF (HPSNT_05405).
2. dADP <=> dATP. ATP + dADP <=> ADP + dATP (R01137, EC 2.7.4.6). Catalysed by nucleoside-diphosphate kinase: ndk (HPSNT_01170).
3. New starting compound: GDP => dGDP. dGDP + Thioredoxin disulfide + H2O <=> GDP + Thioredoxin (R02019, EC 1.17.4.1). Catalysed by ribonucleoside-diphosphate reductase alpha chain: HPSNT_03510; ribonucleoside-diphosphate reductase beta chain: nrdF.
4. dGDP <=> dGTP. ATP + dGDP <=> ADP + dGTP (R01857, EC 2.7.4.6). Catalysed by nucleoside-diphosphate kinase: ndk.
5. New starting compound: CDP => dCDP. dCDP + Thioredoxin disulfide + H2O <=> Thioredoxin + CDP (R02024, EC 1.17.4.1). Catalysed by ribonucleoside-diphosphate reductase alpha chain: HPSNT_03510; ribonucleoside-diphosphate reductase beta chain: nrdF.
6. dCDP <=> dCTP. ATP + dCDP <=> ADP + dCTP (R02326, EC 2.7.4.6). Catalysed by nucleoside-diphosphate kinase: ndk.
7. New starting compound: UDP <=> dUDP. dUDP + Thioredoxin disulfide + H2O <=> Thioredoxin + UDP (R02018, EC 1.17.4.1). Catalysed by ribonucleoside-diphosphate reductase alpha chain: HPSNT_03510; ribonucleoside-diphosphate reductase beta chain: nrdF.
8. dUDP <=> dUTP. ATP + dUDP <=> ADP + dUTP (R02331, EC 2.7.4.6). Catalysed by nucleoside-diphosphate kinase: ndk.

Pyrimidine deoxyribonucleotide biosynthesis, UDP => dTTP (module M00938, complete in this genome):
1. UDP <=> dUDP. Reaction R02018 (HPSNT_03510, nrdF), as in step 7 of module M00053.
2. dUDP <=> dUTP. Reaction R02331 (ndk), as in step 8 of module M00053.
3. dUTP => dUMP. dUTP + H2O <=> dUMP + Diphosphate (R02100, EC 3.6.1.23). Catalysed by dUTP diphosphatase: dut (HPSNT_04475).
4. dUMP => dTMP. 5,10-Methylenetetrahydrofolate + dUMP + NADPH + H+ <=> Tetrahydrofolate + dTMP + NADP+ (R06613, EC 2.1.1.148). Catalysed by thymidylate synthase (FAD): thyX (HPSNT_07590).
5. dTMP => dTDP. ATP + dTMP <=> ADP + dTDP (R02094, EC 2.7.4.9). Catalysed by dTMP kinase: tmk (HPSNT_07300).
6. dTDP <=> dTTP. ATP + dTDP <=> ADP + dTTP (R02093, EC 2.7.4.6). Catalysed by nucleoside-diphosphate kinase: ndk.

Guanine ribonucleotide biosynthesis, IMP => GDP,GTP (module M00050, complete in this genome):
1. IMP => Xanthosine 5'-phosphate. IMP + NAD+ + H2O <=> Xanthosine 5'-phosphate + NADH + H+ (R01130, EC 1.1.1.205). Catalysed by IMP dehydrogenase: HPSNT_04300.
2. Xanthosine 5'-phosphate => GMP. ATP + Xanthosine 5'-phosphate + Ammonia <=> AMP + Diphosphate + GMP (R01230, EC 6.3.5.2). Catalysed by GMP synthase (glutamine-hydrolysing): guaA (HPSNT_05175). Alternatively: ATP + Xanthosine 5'-phosphate + L-Glutamine + H2O <=> AMP + Diphosphate + GMP + L-Glutamate (R01231, EC 6.3.5.2). Catalysed by GMP synthase (glutamine-hydrolysing): guaA.
3. GMP <=> GDP. ATP + GMP <=> ADP + GDP (R00332, EC 2.7.4.8). Catalysed by guanylate kinase: gmk (HPSNT_01780).
4. GDP <=> GTP. ATP + GDP <=> ADP + GTP (R00330, EC 2.7.4.6). Catalysed by nucleoside-diphosphate kinase: ndk.

Pyrimidine ribonucleotide biosynthesis, UMP => UDP/UTP,CDP/CTP (module M00052, complete in this genome):
1. UMP <=> UDP. ATP + UMP <=> ADP + UDP (R00158, EC 2.7.4.22). Catalysed by uridylate kinase: pyrH (HPSNT_04010).
2. UDP <=> UTP. ATP + UDP <=> ADP + UTP (R00156, EC 2.7.4.6). Catalysed by nucleoside-diphosphate kinase: ndk.
3. UTP => CTP. ATP + UTP + Ammonia <=> ADP + Orthophosphate + CTP (R00571, EC 6.3.4.2). Catalysed by CTP synthase: pyrG (HPSNT_01880). Alternatively: ATP + UTP + L-Glutamine + H2O <=> ADP + Orthophosphate + CTP + L-Glutamate (R00573, EC 6.3.4.2). Catalysed by CTP synthase: pyrG.
4. CTP <=> CDP. ATP + CDP <=> ADP + CTP (R00570, EC 2.7.4.6). Catalysed by nucleoside-diphosphate kinase: ndk.

Adenine ribonucleotide biosynthesis, IMP => ADP,ATP (module M00049, complete in this genome):
1. IMP => N6-(1,2-Dicarboxyethyl)-AMP. GTP + IMP + L-Aspartate <=> GDP + Orthophosphate + N6-(1,2-Dicarboxyethyl)-AMP (R01135, EC 6.3.4.4). Catalysed by adenylosuccinate synthase: HPSNT_01465.
2. N6-(1,2-Dicarboxyethyl)-AMP => AMP. N6-(1,2-Dicarboxyethyl)-AMP <=> Fumarate + AMP (R01083, EC 4.3.2.2). Catalysed by adenylosuccinate lyase: HPSNT_05520.
3. AMP <=> ADP. ATP + AMP <=> 2 ADP (R00127, EC 2.7.4.3). Catalysed by adenylate kinase: adk (HPSNT_03180).
4. ADP <=> ATP. ATP + NDP <=> ADP + Nucleoside triphosphate (R00331, EC 2.7.4.6). Catalysed by nucleoside-diphosphate kinase: ndk.

Guanine ribonucleotide degradation, GMP => Urate (module M00959, partly present):
1. GMP => Guanosine. GMP + H2O <=> Guanosine + Orthophosphate (R01227, EC 3.1.3.5). Catalysed by 5'/3'-nucleotidase: surE (HPSNT_04825).
2. Guanosine <=> Guanine. Guanosine + Orthophosphate <=> Guanine + alpha-D-Ribose 1-phosphate (R02147, EC 2.4.2.1). Catalysed by purine-nucleoside phosphorylase: HPSNT_05880.
3. Guanine => Xanthine. Reaction R01676. No gene is listed for this step.
4. Xanthine => Urate. Reaction R02103 or R02107. No gene is listed for this step.

Further reactions:
- IMP => Inosine. IMP + H2O <=> Inosine + Orthophosphate (R01126, EC 3.1.3.5). Catalysed by 5'/3'-nucleotidase: surE.
- AMP => Adenosine. AMP + H2O <=> Adenosine + Orthophosphate (R00183, EC 3.1.3.5). Catalysed by 5'/3'-nucleotidase: surE.
- Inosine <=> Hypoxanthine. Inosine + Orthophosphate <=> Hypoxanthine + alpha-D-Ribose 1-phosphate (R01863, EC 2.4.2.1). Catalysed by purine-nucleoside phosphorylase: HPSNT_05880.
- Adenine <=> AMP. AMP + Diphosphate <=> Adenine + 5-Phospho-alpha-D-ribose 1-diphosphate (R00190, EC 2.4.2.7). Catalysed by adenine phosphoribosyltransferase: HPSNT_02940.
- GMP => IMP. IMP + Ammonia + NADP+ <=> GMP + NADPH + H+ (R01134, EC 1.7.1.7). Catalysed by GMP reductase: HPSNT_04425.
- dGMP => Deoxyguanosine. dGMP + H2O <=> Deoxyguanosine + Orthophosphate (R01968, EC 3.1.3.5). Catalysed by 5'/3'-nucleotidase: surE.
- Deoxyguanosine <=> Guanine. Deoxyguanosine + Orthophosphate <=> Guanine + 2-Deoxy-D-ribose 1-phosphate (R01969, EC 2.4.2.1). Catalysed by purine-nucleoside phosphorylase: HPSNT_05880.
- Guanine => GMP. GMP + Diphosphate <=> Guanine + 5-Phospho-alpha-D-ribose 1-diphosphate (R01229, EC 2.4.2.22). Catalysed by xanthine phosphoribosyltransferase: HPSNT_03800.
- dGMP <=> dGDP. ATP + dGMP <=> ADP + dGDP (R02090, EC 2.7.4.8). Catalysed by guanylate kinase: gmk.
- UMP => Uridine. UMP + H2O <=> Uridine + Orthophosphate (R00963, EC 3.1.3.5). Catalysed by 5'/3'-nucleotidase: surE.
- CMP => Cytidine. CMP + H2O <=> Cytidine + Orthophosphate (R00511, EC 3.1.3.5). Catalysed by 5'/3'-nucleotidase: surE.
- dUMP => dUDP. ATP + dUMP <=> ADP + dUDP (R02098, EC 2.7.4.9). Catalysed by dTMP kinase: tmk.
- dUMP => Deoxyuridine. dUMP + H2O <=> Deoxyuridine + Orthophosphate (R02102, EC 3.1.3.5). Catalysed by 5'/3'-nucleotidase: surE.
- dCMP => Deoxycytidine. dCMP + H2O <=> Deoxycytidine + Orthophosphate (R01664, EC 3.1.3.5). Catalysed by 5'/3'-nucleotidase: surE.
- dCTP => dUTP. dCTP + H2O <=> dUTP + Ammonia (R02325, EC 3.5.4.13). Catalysed by dCTP deaminase: dcd (HPSNT_05360).
- dTMP => Thymidine. dTMP + H2O <=> Thymidine + Orthophosphate (R01569, EC 3.1.3.5). Catalysed by 5'/3'-nucleotidase: surE.
- dTTP => dTMP. dTTP + H2O <=> dTMP + Diphosphate (R11323, EC 3.6.1.-). Catalysed by nucleoside triphosphate pyrophosphatase: HPSNT_06220.
- Adenosine <=> Adenine. Adenosine + Orthophosphate <=> Adenine + alpha-D-Ribose 1-phosphate (R01561, EC 2.4.2.1). Catalysed by purine-nucleoside phosphorylase: HPSNT_05880.
- Xanthine => Xanthosine 5'-phosphate. Xanthosine 5'-phosphate + Diphosphate <=> Xanthine + 5-Phospho-alpha-D-ribose 1-diphosphate (R02142, EC 2.4.2.22). Catalysed by xanthine phosphoribosyltransferase: HPSNT_03800.
- Xanthosine 5'-phosphate => Xanthosine. Xanthosine 5'-phosphate + H2O <=> Xanthosine + Orthophosphate (R02719, EC 3.1.3.5). Catalysed by 5'/3'-nucleotidase: surE.
- Xanthosine <=> Xanthine. Xanthosine + Orthophosphate <=> Xanthine + alpha-D-Ribose 1-phosphate (R02297, EC 2.4.2.1). Catalysed by purine-nucleoside phosphorylase: HPSNT_05880.
- UTP => UMP. UTP + H2O <=> UMP + Diphosphate (R00662, EC 3.6.1.-). Catalysed by nucleoside triphosphate pyrophosphatase: HPSNT_06220.
- CTP => CMP. CTP + H2O <=> CMP + Diphosphate (R00515, EC 3.6.1.-). Catalysed by nucleoside triphosphate pyrophosphatase: HPSNT_06220.
- dIDP <=> dITP. ATP + dIDP <=> ADP + dITP (R03530, EC 2.7.4.6). Catalysed by nucleoside-diphosphate kinase: ndk.
- 2'-Deoxyinosine 5'-phosphate => Deoxyinosine. 2'-Deoxyinosine 5'-phosphate + H2O <=> Deoxyinosine + Orthophosphate (R12958, EC 3.1.3.5). Catalysed by 5'/3'-nucleotidase: surE.
- Deoxyinosine <=> Hypoxanthine. Deoxyinosine + Orthophosphate <=> Hypoxanthine + 2-Deoxy-D-ribose 1-phosphate (R02748, EC 2.4.2.1). Catalysed by purine-nucleoside phosphorylase: HPSNT_05880.
- IDP <=> ITP. ATP + IDP <=> ADP + ITP (R00722, EC 2.7.4.6). Catalysed by nucleoside-diphosphate kinase: ndk.
- dAMP <=> dADP. ATP + dAMP <=> ADP + dADP (R01547, EC 2.7.4.3). Catalysed by adenylate kinase: adk.
- dAMP => Deoxyadenosine. dAMP + H2O <=> Deoxyadenosine + Orthophosphate (R02088, EC 3.1.3.5). Catalysed by 5'/3'-nucleotidase: surE.
- Deoxyadenosine <=> Adenine. Deoxyadenosine + Orthophosphate <=> Adenine + 2-Deoxy-D-ribose 1-phosphate (R02557, EC 2.4.2.1). Catalysed by purine-nucleoside phosphorylase: HPSNT_05880.

Modules complete in this genome:
- Adenine ribonucleotide biosynthesis, IMP => ADP,ATP (M00049)
- Guanine ribonucleotide biosynthesis, IMP => GDP,GTP (M00050)
- Pyrimidine ribonucleotide biosynthesis, UMP => UDP/UTP,CDP/CTP (M00052)
- Deoxyribonucleotide biosynthesis, ADP/GDP/CDP/UDP => dATP/dGTP/dCTP/dUTP (M00053)
- Pyrimidine deoxyribonucleotide biosynthesis, UDP => dTTP (M00938)
